# Cardiolipin Biosynthesis CL(a-13:0/i-19:0/a-15:0/i-18:0) (SMP0047561, PW048467)

Organism: Homo sapiens
Category: Disease

## Summary
Cardiolipin (CL) is an important component of the inner mitochondrial membrane where it constitutes about 20% of the total lipid composition. It is essential for the optimal function of numerous enzymes that are involved in mitochondrial energy metabolism. (Wikipedia) Cardiolipin biosynthesis occurs mainly in the mitochondria, but there also exists an alternative synthesis route for CDP-diacylglycerol that takes place in the endoplasmic reticulum. This second route may supplement this pathway. All membrane-localized enzymes are coloured dark green in the image. First, dihydroxyacetone phosphate (or glycerone phosphate) from glycolysis is used by the cytosolic enzyme glycerol-3-phosphate dehydrogenase [NAD(+)] to synthesize sn-glycerol 3-phosphate. Second, the mitochondrial outer membrane enzyme glycerol-3-phosphate acyltransferase esterifies an acyl-group to the sn-1 position of sn-glycerol 3-phosphate to form 1-acyl-sn-glycerol 3-phosphate (lysophosphatidic acid or LPA). Third, the enzyme 1-acyl-sn-glycerol-3-phosphate acyltransferase converts LPA into phosphatidic acid (PA or 1,2-diacyl-sn-glycerol 3-phosphate) by esterifying an acyl-group to the sn-2 position of the glycerol backbone. PA is then transferred to the inner mitochondrial membrane to continue cardiolipin synthesis. Fourth, magnesium-dependent phosphatidate cytidylyltransferase catalyzes the conversion of PA into CDP-diacylglycerol. Fifth, CDP-diacylglycerol--glycerol-3-phosphate 3-phosphatidyltransferase synthesizes phosphatidylglycerophosphate (PGP). Sixth, phosphatidylglycerophosphatase and protein-tyrosine phosphatase dephosphorylates PGP to form phosphatidylglycerol (PG). Last, cardiolipin synthase catalyzes the synthesis of cardiolipin by transferring a phosphatidyl group from a second CDP-diacylglycerol to PG. It requires a divalent metal cation cofactor. Newly synthesized cardiolipins undergo remodeling, a process carried out by the enzyme tafazzin. A mutated tafazzin gene disrupts this post-synthetic remodeling and causes Barth syndrome (BTHS), an X-linked human disease (PMID: 16973164). BTHS patients seem to lack acyl specificity and consequently, many potential cardiolipin species can exist (PMID: 16226238).

## Reactions
1. NADH + Dihydroxyacetone phosphate + Hydrogen Ion => NAD + Glycerol 3-phosphate; enzyme: Glycerol-3-phosphate dehydrogenase [NAD(+)], cytoplasmic (GPD1)
2. Anteisotridecanoyl-CoA + Glycerol 3-phosphate => Coenzyme A + LPA(a-13:0/0:0); enzyme: Glycerol-3-phosphate acyltransferase 1, mitochondrial (GPAM)
3. LPA(a-13:0/0:0) + Isononadecanoyl-CoA => Coenzyme A + PA(a-13:0/i-19:0); enzyme: 1-acyl-sn-glycerol-3-phosphate acyltransferase epsilon (AGPAT5)
4. Cytidine triphosphate + PA(a-13:0/i-19:0) => CDP-DG(a-13:0/i-19:0) + Pyrophosphate; enzyme: Phosphatidate cytidylyltransferase 2 (CDS2); EC 2.7.7.41
5. CDP-DG(a-13:0/i-19:0) + Glycerol 3-phosphate => Cytidine monophosphate + PGP(a-13:0/i-19:0); enzyme: CDP-diacylglycerol--glycerol-3-phosphate 3-phosphatidyltransferase, mitochondrial (PGS1); EC 2.7.8.5
6. Water + PGP(a-13:0/i-19:0) => PG(a-13:0/i-19:0) + Phosphate; enzyme: Phosphatidylglycerophosphatase and protein-tyrosine phosphatase 1 (PTPMT1)
7. PG(a-13:0/i-19:0) + CDP-DG(a-15:0/i-18:0) => Cytidine monophosphate + CL(a-13:0/i-19:0/a-15:0/i-18:0); enzyme: Cardiolipin synthase (CRLS1)

## Linked pathways
Glycolysis via Dihydroxyacetone phosphate

## Proteins
Phosphatidate cytidylyltransferase 2 (CDS2, O95674); Cardiolipin synthase (CRLS1, Q9UJA2); CDP-diacylglycerol--glycerol-3-phosphate 3-phosphatidyltransferase, mitochondrial (PGS1, Q32NB8); Glycerol-3-phosphate acyltransferase 1, mitochondrial (GPAM, Q9HCL2); Glycerol-3-phosphate dehydrogenase [NAD(+)], cytoplasmic (GPD1, P21695); Phosphatidylglycerophosphatase and protein-tyrosine phosphatase 1 (PTPMT1, Q8WUK0); 1-acyl-sn-glycerol-3-phosphate acyltransferase epsilon (AGPAT5, Q9NUQ2)

## Metabolites
Anteisotridecanoyl-CoA; CDP-DG(a-13:0/i-19:0); CDP-DG(a-15:0/i-18:0); CL(a-13:0/i-19:0/a-15:0/i-18:0); Coenzyme A; Cytidine monophosphate; Cytidine triphosphate; Dihydroxyacetone phosphate; Glycerol 3-phosphate; Hydrogen Ion; Isononadecanoyl-CoA; LPA(a-13:0/0:0); NAD; NADH; PA(a-13:0/i-19:0); PG(a-13:0/i-19:0); PGP(a-13:0/i-19:0); Phosphate; Pyrophosphate; Water

## References
PMID 16678169, PMID 21173190, PMID 22409430, PMID 18238778, PMID 16460752, PMID 24549054, PMID 7772607, PMID 14702039, PMID 17974005